Pyruvate metabolism in an organism or community that the file does not name
Subsystem of unknown_taxon_SEED_model (freiburgermsu/CommScores), a genome-scale metabolic model of an organism or community that the file does not name. It holds 13 reactions and 36 genes.
The model file names no subsystems; reactions are grouped by the subsystem or pathway that their identifiers have in BiGG, VMH, KEGG or MetaCyc, so a group may be only a fragment of its pathway.

1. phosphate oxaloacetate carboxy lyase adding phosphatephosphoenolpyruvate forming, EC 4.1.1.31
   Phosphate + Oxaloacetate + H+ ⇌ H2O + CO2 + Phosphoenolpyruvate  (cytosol)
   Genes: SF1_S9_assembly.RAST.CDS.3140 or SF1_S9_assembly.RAST.CDS.3140_mRNA

2. Lactaldehyde NAD plus oxidoreductase, EC 1.1.1.21, 1.1.1.78, 1.1.1.79
   NAD + D-Lactaldehyde ⇌ NADH + H+ + 2-Oxopropanal  (cytosol)
   Genes: SF1_S9_assembly.RAST.CDS.3856 or SF1_S9_assembly.RAST.CDS.3856

3. S Lactoylglutathione methylglyoxal lyase isomerizing, EC 4.4.1.5
   (R)-S-Lactoylglutathione ⇌ GSH + 2-Oxopropanal  (cytosol)
   Genes: (SF1_S9_assembly.RAST.CDS.1985 or SF1_S9_assembly.RAST.CDS.1985_mRNA or SF1_S9_assembly.RAST.CDS.827 or SF1_S9_assembly.RAST.CDS.827_mRNA) or (SF1_S9_assembly.RAST.CDS.2748 or SF1_S9_assembly.RAST.CDS.2748_mRNA)

4. (S)-lactaldehyde:NAD+ oxidoreductase, EC 1.2.1.-, 1.2.1.21, 1.2.1.22
   H2O + NAD + L-Lactaldehyde ⇌ NADH + 2 H+ + L-Lactate  (cytosol)
   Genes: SF1_S9_assembly.RAST.CDS.3187 or SF1_S9_assembly.RAST.CDS.3187_mRNA

5. (S)-Lactate:ferricytochrome-c 2-oxidoreductase, EC 1.1.2.3
   2 Cytochrome c3+ + L-Lactate → Pyruvate + 2 H+ + 2 Cytochrome c2+  (cytosol)
   Genes: SF1_S9_assembly.RAST.CDS.1073

6. ATP:pyruvate,water phosphotransferase, EC 2.7.9.2
   H2O + ATP + Pyruvate → Phosphate + AMP + Phosphoenolpyruvate + 3 H+  (cytosol)
   Genes: SF1_S9_assembly.RAST.CDS.2965 or SF1_S9_assembly.RAST.CDS.2965_mRNA or SF1_S9_assembly.RAST.CDS.859 or SF1_S9_assembly.RAST.CDS.859_mRNA

7. Lactate NAD plus oxidoreductase, EC 1.1.1.28
   NAD + D-Lactate ⇌ NADH + Pyruvate + H+  (cytosol)
   Genes: SF1_S9_assembly.RAST.CDS.4334 or SF1_S9_assembly.RAST.CDS.4334_mRNA or SF1_S9_assembly.RAST.CDS.5150 or SF1_S9_assembly.RAST.CDS.5150_mRNA

8. Acetyl-CoA:formate C-acetyltransferase, EC 2.3.1.54
   CoA + Pyruvate → Acetyl-CoA + Formate  (cytosol)
   Genes: SF1_S9_assembly.RAST.CDS.1697 or SF1_S9_assembly.RAST.CDS.1697_mRNA or SF1_S9_assembly.RAST.CDS.278 or SF1_S9_assembly.RAST.CDS.278_mRNA or SF1_S9_assembly.RAST.CDS.3094 or SF1_S9_assembly.RAST.CDS.3094_mRNA

9. acetyl CoA glyoxylate C acetyltransferase thioester hydrolysing carboxymethyl forming, EC 2.3.3.9, 4.1.3.2
   H2O + Acetyl-CoA + Glyoxalate → CoA + H+ + L-Malate  (cytosol)
   Genes: SF1_S9_assembly.RAST.CDS.4338 or SF1_S9_assembly.RAST.CDS.4338_mRNA

10. S malate NAD plus oxidoreductase decarboxylating, EC 1.1.1.38, 1.1.1.39
   NAD + L-Malate → NADH + CO2 + Pyruvate  (cytosol)
   Genes: SF1_S9_assembly.RAST.CDS.138 or SF1_S9_assembly.RAST.CDS.138_mRNA

11. (S)-Malate:NADP+ oxidoreductase(oxaloacetate-decarboxylating), EC 1.1.1.40
   NADP + L-Malate → NADPH + CO2 + Pyruvate  (cytosol)
   Genes: SF1_S9_assembly.RAST.CDS.4829 or SF1_S9_assembly.RAST.CDS.4829_mRNA

12. Acetyl phosphate phosphohydrolase, EC 3.6.1.7
   H2O + Acetylphosphate → Phosphate + Acetate + H+  (cytosol)
   Genes: SF1_S9_assembly.RAST.CDS.345 or SF1_S9_assembly.RAST.CDS.345_mRNA

13. S Lactoylglutathione hydrolase, EC 3.1.2.6
   H2O + (R)-S-Lactoylglutathione → GSH + H+ + D-Lactate  (cytosol)
   Genes: SF1_S9_assembly.RAST.CDS.4670 or SF1_S9_assembly.RAST.CDS.4670_mRNA